Terpenoid backbone biosynthesis in secondary endosymbiont of Ctenarytaina eucalypti
Subsystem of Path2Models BMID000000142414, a genome-scale metabolic model of secondary endosymbiont of Ctenarytaina eucalypti. It holds 14 reactions and 10 genes.
The model assigns no subsystems; reactions are grouped by the KEGG pathway of their KEGG reaction, so a group may be only a fragment of its pathway. Arrows are two-way because the pipeline did not curate directions.

- H(+) + pyruvate + D-glyceraldehyde 3-phosphate <-> CO(2) + 1-deoxy-D-xylulose 5-phosphate(2-) in the intracellular. 1-Deoxy-D-xylulose-5-phosphate pyruvate-lyase (carboxylating) (EC 2.2.1.7), encoded by A359_08960. KEGG R05636.
- H(+) + NADPH + 1-deoxy-D-xylulose 5-phosphate(2-) <-> 2-C-methyl-D-erythritol 4-phosphate(2-) + NADP(+) in the intracellular. 1-Deoxy-D-xylulose-5-phosphate isomeroreductase (EC 1.1.1.267), encoded by A359_09660. KEGG R05688.
- H(+) + diphosphate(3-) + 4-CDP-2-C-methyl-D-erythritol(2-) <-> H(+) + 2-C-methyl-D-erythritol 4-phosphate(2-) + CTP(3-) in the intracellular. CTP: 2-C-Methyl-D-erythritol 4-phosphate cytidylyltransferase (EC 2.7.7.60), encoded by A359_02180. KEGG R05633.
- Dimethylallyl diphosphate + H2O + NADP(+) <-> H(+) + NADPH + 1-hydroxy-2-methyl-2-(E)-butenyl 4-diphosphate in the intracellular. dimethyallyl diphosphate:NADP+ oxidoreductase (EC 1.17.1.2), encoded by A359_05450. KEGG R07219.
- H(+) + 2-C-methyl-D-erythritol 2,4-cyclic diphosphate(2-) + 2 reduced ferredoxin <-> 2 oxidized ferredoxin + H2O + 1-hydroxy-2-methyl-2-(E)-butenyl 4-diphosphate in the intracellular. (E)-4-hydroxy-3-methylbut-2-en-1-yl-diphosphate:oxidized ferredoxin oxidoreductase (hydrating) (EC 1.17.7.1), encoded by A359_08490. KEGG R08689.
- Dimethylallyl diphosphate + H2O + NAD(+) <-> H(+) + NADH(2-) + 1-hydroxy-2-methyl-2-(E)-butenyl 4-diphosphate in the intracellular. R08210 (EC 1.17.1.2), encoded by A359_05450. KEGG R08210.
- H2O + NADP(+) + Isopentenyl diphosphate <-> H(+) + NADPH + 1-hydroxy-2-methyl-2-(E)-butenyl 4-diphosphate in the intracellular. isopentenyl-diphosphate:NAD(P)+ oxidoreductase (EC 1.17.1.2), encoded by A359_05450. KEGG R05884.
- H2O + NAD(+) + Isopentenyl diphosphate <-> H(+) + NADH(2-) + 1-hydroxy-2-methyl-2-(E)-butenyl 4-diphosphate in the intracellular. isopentenyl-diphosphate:NAD+ oxidoreductase (EC 1.17.1.2), encoded by A359_05450. KEGG R08209.
- H(+) + 4-CDP-2-C-methyl-D-erythritol 2-phosphate + ADP <-> 4-CDP-2-C-methyl-D-erythritol(2-) + ATP in the intracellular. ATP:4-(Cytidine 5'-diphospho)-2-C-methyl-D-erythritol 2-phosphotransferase (EC 2.7.1.148), encoded by A359_04610. KEGG R05634.
- 4-CDP-2-C-methyl-D-erythritol 2-phosphate <-> 2-C-methyl-D-erythritol 2,4-cyclic diphosphate(2-) + CMP in the intracellular. 2-Phospho-4-(cytidine 5'-diphospho)-2-C-methyl-D-erythritol CMP-lyase (cyclizing) (EC 4.6.1.12), encoded by A359_02170. KEGG R05637.
- Dimethylallyl diphosphate + Isopentenyl diphosphate <-> Geranyl diphosphate + diphosphate(3-) in the intracellular. GPPSYN-RXN (EC 2.5.1.1, 2.5.1.10, 2.5.1.29), encoded by A359_08950. KEGG R01658.
- Geranyl diphosphate + Isopentenyl diphosphate <-> diphosphate(3-) + Farnesyl diphosphate in the intracellular. Geranyl-diphosphate:isopentenyl-diphosphate geranyltrans-transferase (EC 2.5.1.1, 2.5.1.10, 2.5.1.29), encoded by A359_08950. KEGG R02003.
- Farnesyl diphosphate + 8 Isopentenyl diphosphate <-> 8 diphosphate(3-) + Undecaprenyl diphosphate in the intracellular. (2E,6E)-farnesyl-diphosphate:isopentenyl-diphosphate cistransferase (adding 8 isopentenyl units) (EC 2.5.1.31), encoded by A359_09430. KEGG R06447.
- Farnesyl diphosphate + 5 Isopentenyl diphosphate <-> 5 diphosphate(3-) + all-trans-Octaprenyl diphosphate in the intracellular. (2E,6E)-farnesyl-diphosphate:isopentenyl-diphosphate farnesyltranstransferase (adding 5 isopentenyl units) (EC 2.5.1.90), encoded by A359_04420. KEGG R09248.

Genes: A359_08960, A359_09660, A359_02180, A359_04610, A359_02170, A359_08490, A359_05450, A359_08950, A359_09430, A359_04420